One subsystem of AGORA2 Erysipelothrix rhusiopathiae SY1027, a genome-scale metabolic model of Erysipelothrix rhusiopathiae SY1027, version 2.01: 8 reactions and 3 genes.

1. acyl-carrier protein synthase, EC 2.7.8.7
   apoprotein + CoA → acyl carrier protein + H+ + adenosine 3,5-bismonophosphate(4-)  (cytosol)
   MetaNetX MNXR81542

2. 2 dehydropantoate 2 reductase, EC 1.1.1.169
   2-Dehydropantoate + H+ + NADPH ⇌ NADP+ + (R)-Pantoate  (cytosol)
   Genes: K210_RS04475
   MetaNetX MNXR1788

3. Pantothenate Kinase, EC 2.7.1.33
   ATP + (R)-Pantothenate → D-4-Phosphopantothenate + ADP + H+  (cytosol)
   Rhea 16376; KEGG R03018; MetaNetX MNXR103050

4. Phosphopantothenate-Cysteine Ligase, EC 6.3.2.-, 6.3.2.5
   D-4-Phosphopantothenate + ATP + L-cysteine → N-((R)-4-Phosphopantothenoyl)-L-cysteine + AMP + H+ + Diphosphate  (cytosol)
   Genes: K210_RS07115
   Rhea 25159; KEGG R04230; MetaNetX MNXR103120

5. Phosphopantothenoylcysteine Decarboxylase, EC 4.1.1.36
   N-((R)-4-Phosphopantothenoyl)-L-cysteine + H+ → CO2 + Pantetheine 4-phosphate  (cytosol)
   Genes: K210_RS07115 and K210_RS07110
   Rhea 16796; KEGG R03269; MetaNetX MNXR103098

6. Phosphopantetheine Adenylyltransferase (Ec 2.7.7.3)
   ATP + H+ + Pantetheine 4-phosphate → Dephospho-CoA + Diphosphate  (cytosol)
   MetaNetX MNXR4514

7. Dephospho Coenzyme A Kinase, EC 2.7.1.24
   ATP + Dephospho-CoA → ADP + CoA + H+  (cytosol)
   Rhea 18248; KEGG R00130; MetaNetX MNXR97762

8. (R)-4-Phosphopantothenate:L-Cysteine Ligase Ec:6.3.2.5
   D-4-Phosphopantothenate + CTP + L-cysteine → N-((R)-4-Phosphopantothenoyl)-L-cysteine + CMP + H+ + Diphosphate  (cytosol)
   Genes: K210_RS07115
   MetaNetX MNXR4400

Genes: K210_RS04475, K210_RS07115, K210_RS07110

Subsystem: CoA synthesis